thiamine salvage IV (yeast) in Roseburia hominis
Subsystem of Generated by homology with MetaCyc database (JunGeng/Microbiota-D3), a genome-scale metabolic model of Roseburia hominis. It holds 5 reactions and 3 genes.

1. hydroxyethylthiazole kinase (THIAZOLSYN3-RXN), EC 2.7.1.50
   ATP + 5-(2-hydroxyethyl)-4-methylthiazole => ADP + H+ + 4-methyl-5-(2-phosphooxyethyl)thiazole  (system)
   Genes: WP_014081017.1
   Rhea 24213; KEGG R04448

2. TMP diphosphorylase;thiamine-phosphate diphosphorylase;thiamine monophosphate pyrophosphorylase;thiamine phosphate synthase (THI-P-SYN-RXN), EC 2.5.1.3
   4-amino-2-methyl-5-(diphosphooxymethyl)pyrimidine + H+ + 4-methyl-5-(2-phosphooxyethyl)thiazole => diphosphate + thiamine phosphate  (system)
   Genes: WP_014081016.1
   Rhea 22329; KEGG R03223

3. thiamine pyrophosphokinase (THIAMIN-PYROPHOSPHOKINASE-RXN), EC 2.7.6.2
   ATP + thiamine => AMP + H+ + thiamine diphosphate  (system)
   Genes: WP_014080142.1
   Rhea 11577; KEGG R00619

4. HMP kinase;4-amino-2-methyl-5-hydroxymethylpyrimidine kinase;hydroxymethylpyrimidine (HMP) kinase (OHMETPYRKIN-RXN), EC 2.7.1.49
   ATP + 4-amino-2-methyl-5-pyrimidinemethanol => ADP + 4-amino-2-methyl-5-(phosphooxymethyl)pyrimidine + H+  (system)
   Genes: WP_014081016.1
   Rhea 23097; KEGG R03471

5. 4-amino-2-methyl-5-phosphomethylpyrimidine kinase;HMP-P kinase;4-amino-2-methyl-5-hydroxymethylpyrimidine phosphate kinase;hydroxymethylpyrimidine phosphate (HMP-P) kinase (PYRIMSYN3-RXN), EC 2.7.4.7
   4-amino-2-methyl-5-(phosphooxymethyl)pyrimidine + ATP => ADP + 4-amino-2-methyl-5-(diphosphooxymethyl)pyrimidine  (system)
   Genes: WP_014081016.1
   Rhea 19894; KEGG R04509